180_genome (pavan-kumar-s/community_modelling): 4-aminobutanoate degradation V
Organism: an organism or community that the file does not name
12 reactions and 14 genes.

1. 4-Hydroxybutanoate:NAD+ oxidoreductase, EC 1.1.1.61
   NAD + 4-Hydroxybutanoate <=> H+ + NADH + 4-Oxobutanoate  (cytosol)
   Genes: NODE_2_56419_55307

2. 4-Aminobutanoate:2-oxoglutarate aminotransferase, EC 2.6.1.19
   2-Oxoglutarate + GABA <=> L-Glutamate + 4-Oxobutanoate  (cytosol)
   Genes: NODE_2_123556_122360

3. L-Glutamate:NAD+ oxidoreductase (deaminating), EC 1.4.1.3
   H2O + NAD + L-Glutamate <=> H+ + NH3 + NADH + 2-Oxoglutarate  (cytosol)
   Genes: NODE_2_100677_99361

4. beta-alanine:2-oxoglutarate aminotransferase, EC 2.6.1.19
   2-Oxoglutarate + beta-Alanine <=> L-Glutamate + 3-Oxopropanoate  (cytosol)
   Genes: NODE_2_123556_122360

5. 4-hydroxybutanoyl-CoA hydro-lyase, EC 4.2.1.120
   4-Hydroxybutyryl-CoA => H2O + 3-Butenoyl-CoA  (cytosol)
   Genes: NODE_1_1338956_1337517 or NODE_1_588039_586603

6. 4-hydroxybutanoyl-CoA dehydratase, EC 4.2.1.120
   4-Hydroxybutyryl-CoA => H2O + Crotonyl-CoA  (cytosol)
   Genes: NODE_1_1338956_1337517 or NODE_1_588039_586603

7. Butyryl-CoA dehydrogenase (Etf complex), EC 1.3.1.109
   2 NADH + Crotonyl-CoA + 2 Oxidizedferredoxin => 2 NAD + Butyryl-CoA + 2 Reducedferredoxin  (cytosol)
   Genes: (NODE_1_1839357_1838275 or NODE_1_491027_492007 or NODE_1_163812_164780) and NODE_1_490214_491002 and (NODE_1_489042_490163 or NODE_1_1841396_1840275 or NODE_1_161607_162743)

8. Butanoyl-CoA:acetate CoA-transferase, EC 2.8.3.1, 2.8.3.8
   Acetate + Butyryl-CoA <=> Acetyl-CoA + Butyrate  (cytosol)
   Genes: NODE_1_483121_484398 or NODE_1_948447_947167

9. Acetoacetyl-CoA:acetate CoA-transferase, EC 2.8.3.1, 2.8.3.8
   Acetate + Acetoacetyl-CoA <=> Acetyl-CoA + Acetoacetate  (cytosol)
   Genes: NODE_1_483121_484398 or NODE_1_948447_947167

10. 3-hydroxy-5-oxohexanoyl-CoA:acetate CoA-transferase, EC 2.8.3.1, 2.8.3.8
   H+ + Acetyl-CoA + 3-Hydroxy-5-oxohexanoate <=> Acetate + 3-Hydroxy-5-oxohexanoyl-CoA  (cytosol)
   Genes: NODE_1_483121_484398 or NODE_1_948447_947167

11. Acyl-CoA:acetate CoA-transferase, EC 2.8.3.1, 2.8.3.8
   Acetate + Acyl-CoA => H+ + Acetyl-CoA + Alkanate  (cytosol)
   Genes: NODE_1_483121_484398 or NODE_1_948447_947167

12. Acetyl-CoA:hexanoate-CoA transferase, EC 2.8.3.1, 2.8.3.8
   Acetyl-CoA + Hexanoate <=> Acetate + Hexanoyl-CoA  (cytosol)
   Genes: NODE_1_483121_484398 or NODE_1_948447_947167